The Consensus Genome-Scale Metabolic Model of Yeast (hongzhonglu/digital_cell_course): Pentose and glucuronate interconversions
Organism: Saccharomyces cerevisiae S288C
5 reactions and 1 gene.

1. arabinose reductase (r_0205), EC 1.1.1.-, 1.1.1.21
   H+ + L-arabinose + NADPH => L-arabinitol + NADP(+)  (cytoplasm)
   Genes: GRE3 [YHR104W]

2. L-arabinitol:NAD+ 4-oxidoreductase (L-xylulose-forming) (r_4489), EC 1.1.1.12
   L-arabinitol + NAD => H+ + NADH + L-xylulose  (cytoplasm)
   Note: added after the Biolog update (PR #149); rhea:16381;D-arabinose_C Source | MetaNetX ID curated (PR #220)

3. Xylitol:NADP+ 4-oxidoreductase (L-xylulose-forming) (r_4490), EC 1.1.1.10
   H+ + NADPH + L-xylulose <=> NADP(+) + xylitol  (cytoplasm)
   Note: added after the Biolog update (PR #149); rhea:17025;D-arabinose_C Source

4. xylose reductase (r_1093), EC 1.1.1.-, 1.1.1.21
   D-xylose + H+ + NADPH => NADP(+) + xylitol  (cytoplasm)
   Genes: GRE3 [YHR104W]

5. D-arabinitol:NAT 4-oxidoreductase (r_4492), EC 1.1.1.11
   NAD + D-arabinitol => D-xylulose + H+ + NADH  (cytoplasm)
   Note: added after the Biolog update (PR #149); rhea:17921;D-arabinose_C Source